reductive TCA cycle II in an organism or community that the file does not name
Subsystem of output_pathwaytools_CFT073 (PaulineGHG/aucomana), a genome-scale metabolic model of an organism or community that the file does not name. It holds 6 reactions and 15 genes.

1. Aconitate hydratase 2
   citrate <=> cis-aconitate + H2O  (cytosol)
   Genes: (c1745) or (c0147)

2. cis-aconitate hydratase
   cis-aconitate + H2O <=> D-threo-isocitrate  (cytosol)
   Genes: (c1745) or (c0147)

3. Fumarate hydratase class II
   (S)-malate <=> H2O + fumarate  (cytosol)
   Genes: (c2004) or (c5127) or (c2003)

4. Fumarate reductase 13 kDa hydrophobic protein
   a menaquinol + fumarate <=> a menaquinone + succinate  (cytosol)
   Genes: (c5239) or (c5241) or (c5242) or (c5240)

5. Succinyl-CoA synthetase
   succinate + CoA + ATP <=> succinyl-CoA + ADP + phosphate  (cytosol)
   Genes: (c0805) or (c5037) or (c5036) or (c0806)

6. NAD-dependent malic enzyme
   (S)-malate + NAD+ <=> oxaloacetate + NADH + H+  (cytosol)
   Genes: (c3991) or (c1912)